HOP92 (SysBioChalmers/EnzymeConstrained_humanModels): Porphyrin metabolism
Organism: Homo sapiens
15 reactions and 15 genes.

1. HMR_4657, EC 2.3.1.37
   2-amino-3-oxoadipate + H+ -> 5-aminolevulinate + CO2  (mitochondria)
   Genes: ALAS1 or CPNE7
   Evidence: PMID 7592562

2. HMR_4744, EC 4.2.1.24
   2 5-aminolevulinate -> H+ + 2 H2O + porphobilinogen  (cytosol)
   Genes: ALAD
   Evidence: PMID 15144063, 2394940

3. HMR_4746, EC 2.5.1.61
   H2O + 4 porphobilinogen -> 4 H+ + hydroxymethylbilane + 4 NH3  (cytosol)
   Genes: HMBS
   Evidence: PMID 1418238

4. HMR_4748, EC 4.2.1.75
   hydroxymethylbilane -> H2O + uroporphyrinogen III  (cytosol)
   Genes: UROS
   Evidence: PMID 3138984, 6466301, 7092213

5. HMR_4750, EC 4.1.1.37
   4 H+ + uroporphyrinogen III -> 4 CO2 + coproporphyrinogen III  (cytosol)
   Genes: UROD

6. HMR_4752, EC 1.3.3.3
   coproporphyrinogen III + 2 H+ + O2 -> 2 CO2 + 2 H2O + protoporphyrinogen IX  (cytosol)
   Genes: CPOX
   Evidence: PMID 11248690, 16176984, 16239244

7. HMR_4757, EC 1.3.3.4
   3 O2 + protoporphyrinogen IX -> 3 H2O2 + protoporphyrin  (cytosol)
   Genes: PPOX

8. HMR 4771
   H2O + uroporphyrinogen I <-> hydroxymethylbilane  (cytosol)

9. HMR_4755, EC 1.3.3.4
   3 O2 + protoporphyrinogen IX -> 3 H2O2 + protoporphyrin  (mitochondria)
   Genes: PPOX
   Evidence: PMID 14535846, 16621625, 9578577

10. HMR_4758, EC 4.99.1.1
   Fe2+ [mitochondria] + protoporphyrin [mitochondria] -> 2 H+ [cytosol] + heme [mitochondria]
   Genes: FECH
   Evidence: PMID 11175906, 11215517, 11853551, 11947230, 1624416, 182145, 2310748, 3196293, 3702737, 406931, 6425295, 7309736, 8818224, 9712849, 9808757

11. HMR_4764, EC 1.3.1.24
   biliverdin + H+ + NADH -> bilirubin + NAD+  (cytosol)
   Genes: BLVRB or BLVRA

12. Uroporphyrinogen Decarboxylase, EC 4.1.1.37
   4 H+ + uroporphyrinogen I -> 4 CO2 + coproporphyrinogen I  (cytosol)
   Genes: UROD
   Evidence: PMID 17360334

13. HMR_8634, EC 1.5.1.30, 1.3.1.24
   biliverdin + H+ + NADPH -> bilirubin + NADP+  (cytosol)
   Genes: BLVRB or BLVRA

14. HMR_3991, EC 1.16.3.1
   4 Fe2+ + 4 H+ + O2 -> 4 Fe3+ + 2 H2O  (extracellular)
   Genes: HPS3 or FXN or FTH1
   Evidence: PMID 16405854, 2154449, 9162052, 9722559

15. HMR_6395, EC 1.-.-.-
   ascorbate + 2 Fe3+ -> dehydroascorbic acid + 2 Fe2+ + 2 H+  (extracellular)
   Genes: CYBRD1

Genes: HPS3, FXN, FTH1, ALAS1, CPNE7, ALAD, HMBS, UROS, UROD, CPOX, PPOX, FECH, BLVRB, BLVRA, CYBRD1